Cysteine and methionine metabolism in Fructilactobacillus florum
Subsystem of Lactobacillus florum 8D (Tjmoutinho/Lactobacillus), a genome-scale metabolic model of Fructilactobacillus florum. It holds 5 reactions and 5 genes.
The model file names no subsystems; reactions are grouped by the subsystem or pathway that their identifiers have in BiGG, VMH, KEGG or MetaCyc, so a group may be only a fragment of its pathway.

reaction | equation | compartment | EC | gene rule | PMID
rxn01021_c: Methylthioadenosine methylthioribohydrolase | H2O + 5-Methylthioadenosine <-> Adenine + 5-Methylthio-D-ribose | cytosol | 3.2.2.16, 3.2.2.9 | 1221538_._3_._peg_._1094 and 1221538_._3_._peg_._1094 | -
rxn00143_c: S-Adenosyl-L-homocysteine homocysteinylribohydrolase | H2O + S-Adenosyl-homocysteine <-> Adenine + S-Ribosylhomocysteine | cytosol | 3.2.2.9 | 1221538_._3_._peg_._1094 and 1221538_._3_._peg_._1094 | -
rxn02228_c: 3-Mercaptolactate:NAD+ oxidoreductase | NAD + 3-Mercaptolactate <-> NADH + H+ + Mercaptopyruvate | cytosol | 1.1.1.27 | 1221538_._3_._peg_._315 or 1221538_._3_._peg_._771 | -
rxn00452_c: S-Adenosyl-L-methionine:L-homocysteine S-methyltransferase | S-Adenosyl-L-methionine + Homocysteine -> S-Adenosyl-homocysteine + L-Methionine + H+ | cytosol | 2.1.1.10 | 1221538_._3_._peg_._101 | -
rxn00126_c: ATP:L-methionine S-adenosyltransferase | H2O + ATP + L-Methionine -> Phosphate + PPi + S-Adenosyl-L-methionine + H+ | cytosol | 2.5.1.6 | 1221538_._3_._peg_._220 | -